Streptomycin biosynthesis in Streptococcus pyogenes MGAS15252
Subsystem of Path2Models BMID000000140630, a genome-scale metabolic model of Streptococcus pyogenes MGAS15252. It holds 7 reactions and 7 genes.
The model assigns no subsystems; reactions are grouped by the KEGG pathway of their KEGG reaction, so a group may be only a fragment of its pathway. Arrows are two-way because the pipeline did not curate directions.

- H(+) + beta-D-glucose 6-phosphate(2-) + ADP <=> ATP + D-glucopyranose in the intracellular. ATP:D-glucose 6-phosphotransferase (EC 2.7.1.1, 2.7.1.2), encoded by MGAS15252_1141. KEGG R00299.
- H2O + 1D-myo-inositol 3-phosphate(2-) <=> myo-inositol + phosphate in the intracellular. 1D-myo-Inositol 3-phosphate phosphohydrolase (EC 3.1.3.25), encoded by MGAS15252_0954. KEGG R01187.
- H(+) + dTDP-4-dehydro-6-deoxy-L-mannose(2-) + NADPH <=> NADP(+) + dTDP-6-deoxy-beta-L-mannose in the intracellular. dTDP-6-deoxy-L-talose:NADP+ 4-oxidoreductase (EC 1.1.1.133, 1.1.1.134), encoded by MGAS15252_0630. KEGG R02776, R02777.
- dTDP-4-dehydro-6-deoxy-L-mannose(2-) <=> dTDP-4-dehydro-6-deoxy-alpha-D-glucose in the intracellular. dTDP-4-dehydro-6-deoxy-D-glucose 3,5-epimerase (EC 5.1.3.13), encoded by MGAS15252_0764. KEGG R06514.
- H2O + dTDP-4-dehydro-6-deoxy-alpha-D-glucose <=> dTDP-alpha-D-glucose in the intracellular. dTDPglucose 4,6-hydro-lyase (EC 4.2.1.46), encoded by MGAS15252_0765. KEGG R06513.
- H(+) + diphosphate(3-) + dTDP-alpha-D-glucose <=> H(+) + dTTP(3-) + alpha-D-glucose 1-phosphate(2-) in the intracellular. dTTP:alpha-D-glucose-1-phosphate thymidylyltransferase (EC 2.7.7.24, 2.7.7.33), encoded by MGAS15252_0763. KEGG R02328.
- beta-D-glucose 6-phosphate(2-) <=> alpha-D-glucose 1-phosphate(2-) in the intracellular. alpha-D-Glucose 1-phosphate 1,6-phosphomutase (EC 5.4.2.2, 5.4.2.5), encoded by MGAS15252_0935. KEGG R08639.

Genes: MGAS15252_1141, MGAS15252_0954, MGAS15252_0630, MGAS15252_0764, MGAS15252_0765, MGAS15252_0763, MGAS15252_0935